SRR9220801.asm1 (Gibbons-Lab/2021_microbiome_course_data): Oxidoreduction of electron transfer metabolites
Organism: an organism or community that the file does not name
3 reactions and 5 genes.
The model file names no subsystems; reactions are grouped by the subsystem or pathway that their identifiers have in BiGG, VMH, KEGG or MetaCyc, so a group may be only a fragment of its pathway.

- Formate + NADP+ -> CO2 + NADPH in the cytosol. FORMATE-DEHYDROGENASE-NADP+-RXN, encoded by k141_122_24 or k141_156_3.
- 4.5 H+ [cytosol] + NADH [cytosol] + Ubiquinone-8 [cytosol] -> 3.5 H+ [extracellular space] + NAD+ [cytosol] + Ubiquinol-8 [cytosol]. NADH dehydrogenase (ubiquinone-8 & 3.5 protons) (EC 1.6.5.3), encoded by k141_109_7. MetaNetX MNXR101873.
- H+ + NADPH + Succinyl-CoA <-> CoA + NADP+ + Succinic semialdehyde in the cytosol. Succinyl-coA reductase (NADPH) (EC 1.2.1.76), encoded by k141_253_2 or k141_67_4. Rhea 26450, 26451; KEGG R09280; MetaNetX MNXR104542.

Genes: k141_122_24, k141_156_3, k141_109_7, k141_253_2, k141_67_4